Gut microbiome atlas model msp_0825: Terpenoid backbone biosynthesis
Organism: Firmicutes bacterium CAG:791 (metagenomic species pangenome msp_0825)
16 reactions.
The model file names no subsystems; reactions are grouped by the subsystem or pathway that their identifiers have in BiGG, VMH, KEGG or MetaCyc, so a group may be only a fragment of its pathway.

1. (R)-Mevalonate:NAD+ oxidoreductase (CoA-acetylating), EC 1.1.1.88
   2 NAD + CoA + Mevalonic acid <=> 2 NADH + 2 H+ + HMG-CoA  (cytosol)

2. ATP:(R)-5-phosphomevalonate phosphotransferase, EC 2.7.4.2
   ATP + 5-phosphomevalonate <=> ADP + 5-diphosphomevalonate  (cytosol)

3. ATP:(R)-5-diphosphomevalonate carboxy-lyase (dehydrating), EC 4.1.1.33
   ATP + 5-diphosphomevalonate => ADP + Phosphate + CO2 + Isopentenyldiphosphate  (cytosol)

4. Isopentenyl-diphosphate delta3-delta2-isomerase, EC 5.3.3.2
   Isopentenyldiphosphate <=> DMAPP  (cytosol)

5. Dimethylallyl-diphosphate:isopentenyl-diphosphate, EC 2.5.1.1, 2.5.1.10, 2.5.1.29
   Isopentenyldiphosphate + DMAPP => PPi + Geranyldiphosphate  (cytosol)

6. Geranyl-diphosphate:isopentenyl-diphosphate geranyltrans-transferase, EC 2.5.1.1, 2.5.1.10, 2.5.1.29
   Isopentenyldiphosphate + Geranyldiphosphate => PPi + Farnesyldiphosphate  (cytosol)

7. trans,trans-Farnesyl-diphosphate:isopentenyl-diphosphate, EC 2.5.1.29
   Isopentenyldiphosphate + Farnesyldiphosphate => PPi + Geranylgeranyl diphosphate  (cytosol)

8. Hexaprenyl-pyrophosphate-synthase, EC 2.5.1.83
   3 Isopentenyldiphosphate + Farnesyldiphosphate => 3 PPi + all-trans-Hexaprenyl diphosphate  (cytosol)

9. di-trans,poly-cis-Decaprenyl-diphosphate:isopentenyl-diphosphate, EC 2.5.1.31
   7 Isopentenyldiphosphate + trans,trans,cis-Geranylgeranyl diphosphate => 7 PPi + Bactoprenyl diphosphate  (cytosol)

10. CTP: 2-C-Methyl-D-erythritol 4-phosphate cytidylyltransferase, EC 2.7.7.60
   CTP + 2-C-methyl-D-erythritol4-phosphate <=> PPi + 4--cytidine5-diphospho-2-C-methyl-D-erythritol  (cytosol)

11. ATP: 4-(Cytidine 5'-diphospho)-2-C-methyl-D-erythritol, EC 2.7.1.148
   ATP + 4--cytidine5-diphospho-2-C-methyl-D-erythritol <=> ADP + 2-phospho-4--cytidine5-diphospho-2-C-methyl-D-erythritol  (cytosol)

12. 2-Phospho-4-(cytidine 5'-diphospho)-2-C-methyl-D-erythritol, EC 4.6.1.12
   CMP + 2-C-methyl-D-erythritol2-4-cyclodiphosphate => 2-phospho-4--cytidine5-diphospho-2-C-methyl-D-erythritol  (cytosol)

13. 1-Deoxy-D-xylulose-5-phosphate isomeroreductase, EC 1.1.1.267
   NADP + 2-C-methyl-D-erythritol4-phosphate <=> NADPH + H+ + 1-deoxy-D-xylulose5-phosphate  (cytosol)

14. (E)-4-hydroxy-3-methylbut-2-en-1-yl-diphosphate:oxidized ferredoxinoxidoreductase (hydrating), EC 1.17.7.1
   2-C-methyl-D-erythritol2-4-cyclodiphosphate + 2 Reducedferredoxin <=> H2O + 1-Hydroxy-2-methyl-2-butenyl 4-diphosphate + 2 Oxidizedferredoxin  (cytosol)

15. isopentenyl-diphosphate:NAD(P)+ oxidoreductase, EC 1.17.1.2
   NADPH + H+ + 1-Hydroxy-2-methyl-2-butenyl 4-diphosphate => H2O + NADP + Isopentenyldiphosphate  (cytosol)

16. 1-hydroxy-2-methyl-2-(E)-butenyl 4-diphosphate reductase (dmpp), EC 1.17.1.2
   NADH + H+ + 1-Hydroxy-2-methyl-2-butenyl 4-diphosphate => H2O + NAD + DMAPP  (cytosol)